Amino sugar and nucleotide sugar metabolism in Corynebacterium jeikeium K411
Subsystem of 306537.10 (emmamglass/PATHGENN), a genome-scale metabolic model of Corynebacterium jeikeium K411. It holds 12 reactions and 8 genes.
The model file names no subsystems; reactions are grouped by the subsystem or pathway that their identifiers have in BiGG, VMH, KEGG or MetaCyc, so a group may be only a fragment of its pathway.
Gene identifiers with a prefix, such as cjk:jk0206, appear to be sequence matches in KEGG and can belong to other species.

1. Protein-N(pai)-phosphohistidine:sugar N(pai)-phosphotransferase (rxn15746_c), EC 2.7.1.69
   N-Acetylmuramate + Protein N-pros-phosphohistidine <=> 2-acetamido-3-O-[(1R)-1-carboxylatoethyl]-2-deoxy-6-O-phosphonato-beta-D-glucopyranose + Protein histidine  (cytosol)
   Genes: cjk:jk0206

2. UDP-N-acetylmuramate:NADP+ oxidoreductase (rxn02285_c), EC 1.1.1.158, 1.3.1.98
   NADP + UDP-MurNAc <=> NADPH + H+ + UDP-N-acetylglucosamine enolpyruvate  (cytosol)
   Genes: cjk:jk1919

3. UDP-N-acetylmuramate:NADP+ oxidoreductase (rxn02284_c), EC 1.1.1.158, 1.3.1.98
   UDP-MurNAc + NAD <=> NADH + H+ + UDP-N-acetylglucosamine enolpyruvate  (cytosol)
   Genes: cjk:jk1919

4. CDP-4-dehydro-3,6-dideoxy-D-glucose:NAD+ 3-oxydoreductase (rxn02432_c), EC 1.17.1.1
   CDP-4-dehydro-3,6-dideoxy-D-glucose + H2O + NAD <=> CDP-4-dehydro-6-deoxy-D-glucose + NADH + H+  (cytosol)
   Genes: htl:HPTL_1738

5. CDP-4-dehydro-3,6-dideoxy-D-glucose:NADP+ 3-oxydoreductase (rxn02433_c), EC 1.17.1.1
   H2O + NADP + CDP-4-dehydro-3,6-dideoxy-D-glucose <=> NADPH + H+ + CDP-4-dehydro-6-deoxy-D-glucose  (cytosol)
   Genes: htl:HPTL_1738

6. chitobiose N-acetylglucosaminohydrolase (rxn15005_c), EC 3.2.1.52
   Chitobiose + H2O <=> 2 N-Acetyl-beta-D-glucosamine  (cytosol)
   Genes: cjk:jk0169

7. N-Acetyl-D-glucosamine-6-phosphate amidohydrolase (rxn01484_c), EC 3.5.1.25
   N-Acetyl-D-glucosamine 6-phosphate + H2O <=> Acetate + D-Glucosamine phosphate  (cytosol)
   Genes: cjk:jk2047

8. Phosphoglucosamine Mutase (rxn32450_c), EC 5.4.2.10
   D-Glucosamine phosphate <=> D-Glucosamine1-phosphate  (cytosol)
   Genes: cjk:jk1743

9. Glucosamine-1-Phosphate N-Acetyltransferase (rxn30020_c), EC 2.3.1.157
   Acetyl-CoA + D-Glucosamine1-phosphate => CoA + H+ + N-Acetyl-D-glucosamine1-phosphate  (cytosol)
   Genes: cjk:jk1492

10. Udp-N-Acetylglucosamine Diphosphorylase (rxn30068_c), EC 2.7.7.23
   UTP + N-Acetyl-D-glucosamine1-phosphate <=> UDP-N-acetylglucosamine + PPi  (cytosol)
   Genes: cjk:jk1492

11. Phosphoenolpyruvate:Udp-N-Acetyl-D-Glucosamine 1-Carboxyvinyl-Transferase (rxn00461_c), EC 2.5.1.7
   Phosphoenolpyruvate + UDP-N-acetylglucosamine => UDP-N-acetylglucosamine enolpyruvate + Phosphate  (cytosol)
   Genes: cjk:jk0398

12. UDP-N-acetyl-D-glucosamine 2-epimerase (rxn00297_c), EC 5.1.3.14
   UDP-N-acetylglucosamine <=> UDP-N-acetyl-D-mannosamine  (cytosol)

Genes: cjk:jk0206, cjk:jk1492, cjk:jk0398, cjk:jk1919, htl:HPTL_1738, cjk:jk0169, cjk:jk1743, cjk:jk2047